A KEGG organism pathway
Organism: Leifsonia sp. ZF2019 (Prokaryotes > Bacteria > Actinomycetota > Leifsonia)
Projected from a reference pathway through KEGG orthologs, so not all of it need apply to this organism.
Only part of this genome's gene assignments is listed here.

[Reactions]
* 3-Phospho-D-glycerate => 3-Phospho-D-glyceroyl phosphate. ATP + 3-Phospho-D-glycerate <=> ADP + 3-Phospho-D-glyceroyl phosphate (R01512, EC 2.7.2.3). Catalysed by phosphoglycerate kinase: IT072_11325.
* 3-Phospho-D-glyceroyl phosphate => D-Glyceraldehyde 3-phosphate. D-Glyceraldehyde 3-phosphate + Orthophosphate + NAD+ <=> 3-Phospho-D-glyceroyl phosphate + NADH + H+ (R01061, EC 1.2.1.12). Catalysed by glyceraldehyde 3-phosphate dehydrogenase (phosphorylating): gap (IT072_11330), gap (IT072_17880).
* D-Fructose 1,6-bisphosphate => D-Fructose 6-phosphate. D-Fructose 1,6-bisphosphate + H2O <=> D-Fructose 6-phosphate + Orthophosphate (R00762, EC 3.1.3.11). Catalysed by fructose-1,6-bisphosphatase II: glpX (IT072_13365).
* D-Erythrose 4-phosphate + D-Fructose 6-phosphate => Sedoheptulose 7-phosphate + D-Glyceraldehyde 3-phosphate. Sedoheptulose 7-phosphate + D-Glyceraldehyde 3-phosphate <=> D-Erythrose 4-phosphate + D-Fructose 6-phosphate (R08575, EC 2.2.1.2). Catalysed by transaldolase: tal (IT072_11285).
* D-Ribose 5-phosphate <=> D-Ribulose 5-phosphate (R01056, EC 5.3.1.6). Catalysed by ribose 5-phosphate isomerase B: IT072_09725.
* D-Xylulose 5-phosphate => D-Ribulose 5-phosphate. D-Ribulose 5-phosphate <=> D-Xylulose 5-phosphate (R01529, EC 5.1.3.1). Catalysed by ribulose-phosphate 3-epimerase: rpe (IT072_11575).

This pathway is Carbon fixation in photosynthetic organisms - Leifsonia sp. ZF2019.
KEGG pathway leiz00710
Class: Metabolism > Energy metabolism
